One subsystem of AGORA2 Escherichia coli P0304799 3, a genome-scale metabolic model of Escherichia coli P0304799 3, version 2.01: 14 reactions and 15 genes.

reaction | equation | compartment | EC | gene rule | PMID
3,4-Dihydroxy-2-butanone-4-phosphate synthase | D-ribulose 5-phosphate(2-) => 3,4-dihydroxy-2-butanone 4-phosphate + Formate + proton | cytosol | 4.1.99.12 | 1125651.3.3881_6.peg | -
riboflavin synthase | 4-(1-D-Ribitylamino)-5-aminouracil + 3,4-dihydroxy-2-butanone 4-phosphate => 6,7-Dimethyl-8-(1-D-ribityl)lumazine + 2 Water + hydrogenphosphate | cytosol | 2.5.1.9 | 1125651.3.925_8.peg | -
riboflavin synthase | 2 6,7-Dimethyl-8-(1-D-ribityl)lumazine => 4-(1-D-Ribitylamino)-5-aminouracil + Riboflavin | cytosol | 2.5.1.9 | 1125651.3.2325_10.peg | -
Riboflavin Kinase | ATP + Riboflavin => ADP + FMN + proton | cytosol | 2.7.1.26 | 1125651.3.509_19_17.peg | -
FMN Adenylyltransferase | ATP + FMN + proton => Flavin adenine dinucleotide oxidized + Diphosphate | cytosol | 2.7.7.2 | 1125651.3.509_19_17.peg | -
FMN reductase | FMN + proton + Nicotinamide adenine dinucleotide - reduced => Reduced FMN + Nicotinamide adenine dinucleotide | cytosol | 1.5.1.29 | ECP03047993_RS08645 | -
diaminohydroxyphosphoribosylaminopryrimidine deaminase (25drapp) | 2,5-Diamino-6-(ribosylamino)-4-(3H)-pyrimidinone 5-phosphate + Water + proton => 5-Amino-6-(5-phosphoribosylamino)uracil + Ammonium | cytosol | 3.5.4.26 | 1125651.3.924_2_5.peg | -
5-amino-6-(5-phosphoribosylamino)uracil reductase | 5-Amino-6-(5-phosphoribosylamino)uracil + proton + Nicotinamide adenine dinucleotide phosphate - reduced => 5-Amino-6-(5-phosphoribitylamino)uracil + Nicotinamide adenine dinucleotide phosphate | cytosol | 1.1.1.193 | 1125651.3.924_2_5.peg | -
pyrimidine phosphatase | 5-Amino-6-(5-phosphoribitylamino)uracil + Water => 4-(1-D-Ribitylamino)-5-aminouracil + hydrogenphosphate | cytosol | 3.1.3.- | - | -
Ferroxidase | 4 Fe2+ + 4 proton + O2 => 4 Fe3+ + 2 Water | cytosol | 1.16.3.1 | ECP03047993_RS07795 | -
GTP cyclohydrolase II | GTP + 3 Water => 2,5-Diamino-6-hydroxy-4-(5-phosphoribosylamino)-pyrimidine + Formate + 2 proton + Diphosphate | cytosol | 3.5.4.25 | 1125651.3.1932.peg | -
diaminohydroxyphosphoribosylaminopyrimidine deaminase | 2,5-Diamino-6-hydroxy-4-(5-phosphoribosylamino)-pyrimidine + Water + proton => 5-Amino-6-(5-phosphoribosylamino)uracil + Ammonium | cytosol | 3.5.4.26 | (ECP03047993_RS02185 or ECP03047993_RS05455) and (ECP03047993_RS02185 or ECP03047993_RS05455) | -
GTP diphosphokinase | ATP + GTP => AMP + Guanosine 3-diphosphate 5-triphosphate + proton | cytosol | 2.7.6.5 | ECP03047993_RS18375 or ECP03047993_RS23525 or ECP03047993_RS19580 | -
5-Nucleotidase (dTMP) | Water + NMN => hydrogenphosphate + N-Ribosylnicotinamide | cytosol | 3.1.3.35, 3.1.3.5, 3.1.3.89 | ECP03047993_RS05805 or ECP03047993_RS25815 | -

Genes: 1125651.3.924_2_5.peg, 1125651.3.3881_6.peg, ECP03047993_RS02185, ECP03047993_RS05455, ECP03047993_RS07795, 1125651.3.509_19_17.peg, ECP03047993_RS08645, 1125651.3.1932.peg, ECP03047993_RS18375, ECP03047993_RS23525, ECP03047993_RS19580, ECP03047993_RS05805, ECP03047993_RS25815, 1125651.3.925_8.peg, 1125651.3.2325_10.peg

Subsystem: Vitamin B2 metabolism